# Aminoacyl-tRNA biosynthesis - Pseudoalteromonas sp. Bsw20308
KEGG pathway pbw00970
Organism: Pseudoalteromonas sp. Bsw20308 (Prokaryotes > Bacteria > other Gammaproteobacteria > Pseudoalteromonas)
The steps and any description are KEGG's general ones. This genome's genes are matched to them by orthology.
Class: Genetic Information Processing > Translation

Reactions
L-Tyrosine => L-Tyrosyl-tRNA(Tyr). ATP + L-Tyrosine + tRNA(Tyr) <=> AMP + Diphosphate + L-Tyrosyl-tRNA(Tyr) (R02918, EC 6.1.1.1). Catalysed by tyrosyl-tRNA synthetase: D172_003620.
L-Alanine => L-Alanyl-tRNA. ATP + L-Alanine + tRNA(Ala) <=> AMP + Diphosphate + L-Alanyl-tRNA (R03038, EC 6.1.1.7). Catalysed by alanyl-tRNA synthetase: D172_015045.
L-Arginine => L-Arginyl-tRNA(Arg). ATP + L-Arginine + tRNA(Arg) <=> AMP + Diphosphate + L-Arginyl-tRNA(Arg) (R03646, EC 6.1.1.19). Catalysed by arginyl-tRNA synthetase: D172_004465.
L-Asparagine => L-Asparaginyl-tRNA(Asn). ATP + L-Asparagine + tRNA(Asn) <=> AMP + Diphosphate + L-Asparaginyl-tRNA(Asn) (R03648, EC 6.1.1.22). Catalysed by asparaginyl-tRNA synthetase: D172_008510.
L-Cysteine => L-Cysteinyl-tRNA(Cys). ATP + L-Cysteine + tRNA(Cys) <=> AMP + Diphosphate + L-Cysteinyl-tRNA(Cys) (R03650, EC 6.1.1.16). Catalysed by cysteinyl-tRNA synthetase: cysS (D172_012840).
L-Glutamine => Glutaminyl-tRNA. ATP + L-Glutamine + tRNA(Gln) <=> AMP + Diphosphate + Glutaminyl-tRNA (R03652, EC 6.1.1.18). Catalysed by glutaminyl-tRNA synthetase: D172_008375.
Glycine => Glycyl-tRNA(Gly). ATP + Glycine + tRNA(Gly) <=> AMP + Diphosphate + Glycyl-tRNA(Gly) (R03654, EC 6.1.1.14). Catalysed by glycyl-tRNA synthetase alpha chain: D172_000155; glycyl-tRNA synthetase beta chain: glyS (D172_000150).
L-Histidine => L-Histidyl-tRNA(His). ATP + L-Histidine + tRNA(His) <=> AMP + Diphosphate + L-Histidyl-tRNA(His) (R03655, EC 6.1.1.21). Catalysed by histidyl-tRNA synthetase: D172_021020.
L-Isoleucine => L-Isoleucyl-tRNA(Ile). ATP + L-Isoleucine + tRNA(Ile) <=> AMP + Diphosphate + L-Isoleucyl-tRNA(Ile) (R03656, EC 6.1.1.5). Catalysed by isoleucyl-tRNA synthetase: ileS (D172_005460).
L-Leucine => L-Leucyl-tRNA. ATP + L-Leucine + tRNA(Leu) <=> AMP + Diphosphate + L-Leucyl-tRNA (R03657, EC 6.1.1.4). Catalysed by leucyl-tRNA synthetase: leuS (D172_012140).
L-Lysine => L-Lysyl-tRNA. ATP + L-Lysine + tRNA(Lys) <=> AMP + Diphosphate + L-Lysyl-tRNA (R03658, EC 6.1.1.6). Catalysed by lysyl-tRNA synthetase, class II: D172_002995.
L-Methionine => L-Methionyl-tRNA. ATP + L-Methionine + tRNA(Met) <=> AMP + Diphosphate + L-Methionyl-tRNA (R03659, EC 6.1.1.10). Catalysed by methionyl-tRNA synthetase: metG (D172_010045).
L-Methionyl-tRNA + 10-Formyltetrahydrofolate <=> Tetrahydrofolate + N-Formylmethionyl-tRNA (R03940, EC 2.1.2.9). Catalysed by methionyl-tRNA formyltransferase: fmt (D172_000070).
L-Phenylalanine => L-Phenylalanyl-tRNA(Phe). ATP + L-Phenylalanine + tRNA(Phe) <=> AMP + Diphosphate + L-Phenylalanyl-tRNA(Phe) (R03660, EC 6.1.1.20). Catalysed by phenylalanyl-tRNA synthetase alpha chain: D172_006445; phenylalanyl-tRNA synthetase beta chain: pheT (D172_006450).
L-Proline => L-Prolyl-tRNA(Pro). ATP + L-Proline + tRNA(Pro) <=> AMP + Diphosphate + L-Prolyl-tRNA(Pro) (R03661, EC 6.1.1.15). Catalysed by prolyl-tRNA synthetase: D172_008475.
L-Serine => L-Seryl-tRNA(Ser). ATP + L-Serine + tRNA(Ser) <=> AMP + Diphosphate + L-Seryl-tRNA(Ser) (R03662, EC 6.1.1.11). Catalysed by seryl-tRNA synthetase: D172_007930.
L-Threonine => L-Threonyl-tRNA(Thr). ATP + L-Threonine + tRNA(Thr) <=> AMP + Diphosphate + L-Threonyl-tRNA(Thr) (R03663, EC 6.1.1.3). Catalysed by threonyl-tRNA synthetase: thrS (D172_009585).
L-Tryptophan => L-Tryptophanyl-tRNA(Trp). ATP + L-Tryptophan + tRNA(Trp) <=> AMP + Diphosphate + L-Tryptophanyl-tRNA(Trp) (R03664, EC 6.1.1.2). Catalysed by tryptophanyl-tRNA synthetase: D172_015805.
L-Valine => L-Valyl-tRNA(Val). ATP + L-Valine + tRNA(Val) <=> AMP + Diphosphate + L-Valyl-tRNA(Val) (R03665, EC 6.1.1.9). Catalysed by valyl-tRNA synthetase: D172_004000.
L-Aspartate => L-Aspartyl-tRNA(Asp). tRNA(Asp) + L-Aspartate + ATP <=> L-Aspartyl-tRNA(Asp) + Diphosphate + AMP (R05577, EC 6.1.1.12). Catalysed by aspartyl-tRNA synthetase: D172_006255.
L-Glutamate => L-Glutamyl-tRNA(Glu). tRNA(Glu) + L-Glutamate + ATP <=> L-Glutamyl-tRNA(Glu) + Diphosphate + AMP (R05578, EC 6.1.1.17). Catalysed by glutamyl-tRNA synthetase: D172_004310.
L-Serine => L-Seryl-tRNA(Sec). ATP + L-Serine + tRNA(Sec) <=> AMP + Diphosphate + L-Seryl-tRNA(Sec) (R08218, EC 6.1.1.11). Catalysed by seryl-tRNA synthetase: D172_007930.

Other genes on the map
D172_001790: tRNA-Ala [K14218]
D172_011725: tRNA-Ala [K14218]
D172_003980: tRNA-Arg [K14219]
D172_003015: tRNA-Arg [K14219]
D172_003025: tRNA-Arg [K14219]
D172_013625: tRNA-Arg [K14219]
D172_003010: tRNA-Arg [K14219]
D172_003020: tRNA-Arg [K14219]
D172_012825: tRNA-Arg [K14219]
D172_011475: tRNA-Asn [K14220]
D172_011485: tRNA-Asn [K14220]
D172_011490: tRNA-Asn [K14220]
D172_011480: tRNA-Asn [K14220]
D172_006145: tRNA-Asp [K14221]
D172_006150: tRNA-Asp [K14221]
D172_006155: tRNA-Asp [K14221]
D172_006140: tRNA-Asp [K14221]
D172_006160: tRNA-Asp [K14221]
D172_006170: tRNA-Asp [K14221]
D172_006165: tRNA-Asp [K14221]
D172_006405: tRNA-Cys [K14222]
D172_006380: tRNA-Cys [K14222]
D172_011985: tRNA-Gln [K14223]
D172_012020: tRNA-Gln [K14223]
D172_012000: tRNA-Gln [K14223]
D172_012010: tRNA-Gln [K14223]
D172_011690: tRNA-Glu [K14224]
D172_011715: tRNA-Glu [K14224]
D172_011695: tRNA-Glu [K14224]
D172_011700: tRNA-Glu [K14224]
D172_011705: tRNA-Glu [K14224]
D172_011710: tRNA-Glu [K14224]
D172_011720: tRNA-Glu [K14224]
D172_016790: tRNA-Gly [K14225]
D172_006375: tRNA-Gly [K14225]
D172_003175: tRNA-Gly [K14225]
D172_003185: tRNA-Gly [K14225]
D172_006390: tRNA-Gly [K14225]
D172_006400: tRNA-Gly [K14225]
D172_003180: tRNA-Gly [K14225]
D172_012820: tRNA-His [K14226]
D172_015435: tRNA-His [K14226]
D172_011980: tRNA-Leu [K14228]
D172_012005: tRNA-Leu [K14228]
D172_012015: tRNA-Leu [K14228]
D172_013015: tRNA-Leu [K14228]
D172_006395: tRNA-Leu [K14228]
D172_006410: tRNA-Leu [K14228]
D172_004030: tRNA-Leu [K14228]
D172_006385: tRNA-Leu [K14228]
D172_011995: tRNA-Leu [K14228]
D172_006685: tRNA-Lys [K14229]
D172_006695: tRNA-Lys [K14229]
D172_006700: tRNA-Lys [K14229]
D172_006710: tRNA-Lys [K14229]
D172_006705: tRNA-Lys [K14229]
D172_006715: tRNA-Lys [K14229]
D172_006690: tRNA-Lys [K14229]
D172_006680: tRNA-Lys [K14229]
D172_000960: tRNA-Met [K14230]
D172_000965: tRNA-Met [K14230]
D172_000970: tRNA-Met [K14230]
D172_002050: tRNA-Met [K14230]
D172_011975: tRNA-Met [K14230]
D172_011990: tRNA-Met [K14230]
D172_012430: tRNA-Met [K14230]
D172_003695: tRNA-Phe [K14231]
D172_003685: tRNA-Phe [K14231]
D172_003705: tRNA-Phe [K14231]
D172_006615: tRNA-Pro [K14232]
D172_012810: tRNA-Pro [K14232]
D172_012815: tRNA-Pro [K14232]
D172_012830: tRNA-Pro [K14232]
D172_003005: tRNA-Ser [K14233]
D172_006725: tRNA-Ser [K14233]
D172_008155: tRNA-Ser [K14233]
D172_008160: tRNA-Ser [K14233]
D172_009500: tRNA-Ser [K14233]
D172_017120: tRNA-Ser [K14233]
D172_017125: tRNA-Ser [K14233]
D172_003690: tRNA-Thr [K14234]
D172_003700: tRNA-Thr [K14234]
D172_003710: tRNA-Thr [K14234]
D172_016800: tRNA-Thr [K14234]
D172_016785: tRNA-Thr [K14234]
D172_001585: tRNA-Trp [K14235]
D172_004440: tRNA-Trp [K14235]
D172_011240: tRNA-Tyr [K14236]
D172_011235: tRNA-Tyr [K14236]
D172_016795: tRNA-Tyr [K14236]
D172_011740: tRNA-Val [K14237]
D172_007795: tRNA-Val [K14237]
D172_011730: tRNA-Val [K14237]
D172_007800: tRNA-Val [K14237]
D172_011735: tRNA-Val [K14237]
D172_011745: tRNA-Val [K14237]
D172_011755: tRNA-Val [K14237]
D172_011760: tRNA-Val [K14237]
D172_011750: tRNA-Val [K14237]
